# 2-Oxocarboxylic acid metabolism - Vibrio sp. MA40-2
KEGG pathway via01210
Organism: Vibrio sp. MA40-2
Derived from the reference map by orthology, which does not show that the pathway is active here.
Only part of this genome's gene assignments is listed here.
Class: Pathway map

[Reactions]
Pyruvate => (S)-2-Acetolactate. (S)-2-Acetolactate + CO2 <=> 2 Pyruvate (R00226, EC 2.2.1.6). Catalysed by acetolactate synthase I/III small subunit: ilvN (ACLKML_13755).
2-Oxobutanoate => (S)-2-Aceto-2-hydroxybutanoate. Pyruvate + 2-Oxobutanoate <=> (S)-2-Aceto-2-hydroxybutanoate + CO2 (R08648, EC 2.2.1.6). Catalysed by acetolactate synthase I/III small subunit: ilvN.
N-Acetyl-L-glutamate => N-Acetyl-L-glutamate 5-phosphate. ATP + N-Acetyl-L-glutamate <=> ADP + N-Acetyl-L-glutamate 5-phosphate (R02649, EC 2.7.2.8). Catalysed by acetylglutamate kinase: argB (ACLKML_13105).
N-Acetyl-L-glutamate 5-phosphate => N-Acetyl-L-glutamate 5-semialdehyde. N-Acetyl-L-glutamate 5-semialdehyde + Orthophosphate + NADP+ <=> N-Acetyl-L-glutamate 5-phosphate + NADPH + H+ (R03443, EC 1.2.1.38). Catalysed by N-acetyl-gamma-glutamyl-phosphate reductase: argC (ACLKML_13100).
Citrate => cis-Aconitate. Citrate <=> cis-Aconitate + H2O (R01325, EC 4.2.1.3). Catalysed by aconitate hydratase 2 / 2-methylisocitrate dehydratase: acnB (ACLKML_14495).
cis-Aconitate => Isocitrate. Isocitrate <=> cis-Aconitate + H2O (R01900, EC 4.2.1.3). Catalysed by aconitate hydratase 2 / 2-methylisocitrate dehydratase: acnB.
Citrate <=> Isocitrate (R01324, EC 4.2.1.3). Catalysed by aconitate hydratase 2 / 2-methylisocitrate dehydratase: acnB.
2-Oxoglutarate => Succinyl-CoA. 2-Oxoglutarate + CoA + NAD+ <=> Succinyl-CoA + CO2 + NADH + H+ (R08549, EC 1.2.1.105). Catalysed by 2-oxoglutarate dehydrogenase E1 component: sucA (ACLKML_15845); 2-oxoglutarate dehydrogenase E2 component (dihydrolipoamide succinyltransferase): odhB (ACLKML_15850).
2-Oxoadipate => Glutaryl-CoA. 2-Oxoadipate + CoA + NAD+ <=> Glutaryl-CoA + CO2 + NADH + H+ (R01933, EC 1.2.1.-). Catalysed by 2-oxoglutarate dehydrogenase E2 component (dihydrolipoamide succinyltransferase): odhB.
Pyruvate => Acetyl-CoA. Pyruvate + CoA + NAD+ <=> Acetyl-CoA + CO2 + NADH + H+ (R00209, EC 1.2.1.104). Catalysed by pyruvate dehydrogenase E1 component: aceE (ACLKML_14405).

[Modules complete in this genome]
Citrate cycle, second carbon oxidation, 2-oxoglutarate => oxaloacetate (M00011)
